One subsystem of L_lactis_NZ9000 (DriesClose/Validation-PaRMMoSaHN), a genome-scale metabolic model of an organism or community that the file does not name: 10 reactions and 3 genes.

1. sucrose glucohydrolase, EC 3.2.1.20
   H2O + Sucrose => D-Glucose + D-Fructose  (cytosol)
   Genes: KDHFCO_09670

2. ATP:D-fructose 1-phosphotransferase, EC 2.7.1.3
   ATP + D-Fructose => H+ + ADP + D-fructose-1-phosphate  (cytosol)

3. D-Fructose 1-phosphate D-glyceraldehyde-3-phosphate-lyase, EC 4.1.2.13, 4.1.2.7
   D-fructose-1-phosphate <=> Glycerone-phosphate + D-Glyceraldehyde  (cytosol)
   Genes: KDHFCO_11230

4. D-glyceraldehyde-3-phosphate aldose-ketose-isomerase, EC 5.3.1.1
   Glyceraldehyde3-phosphate <=> Glycerone-phosphate  (cytosol)
   Genes: KDHFCO_07435

5. D-fructose-1,6-bisphosphate D-glyceraldehyde-3-phosphate-lyase (glycerone-phosphate-forming), EC 4.1.2.13, 4.1.2.7
   D-fructose-1,6-bisphosphate <=> Glycerone-phosphate + Glyceraldehyde3-phosphate  (cytosol)
   Genes: KDHFCO_11230

6. Sedoheptulose 1,7-bisphosphate D-glyceraldehyde-3-phosphate-lyase, EC 4.1.2.13, 4.1.2.7
   Sedoheptulose 1,7-bisphosphate <=> Glycerone-phosphate + D-Erythrose4-phosphate  (cytosol)
   Genes: KDHFCO_11230

7. beta-D-fructose-1,6-bisphosphate D-glyceraldehyde-3-phosphate-lyase (glycerone-phosphate-forming), EC 4.1.2.13, 4.1.2.7
   1,6-di-O-phosphonato-beta-D-fructofuranose <=> Glycerone-phosphate + Glyceraldehyde3-phosphate  (cytosol)
   Genes: KDHFCO_11230

8. ATP:D-glyceraldehyde 3-phosphotransferase, EC 2.7.1.28
   ATP + D-Glyceraldehyde => H+ + ADP + Glyceraldehyde3-phosphate  (cytosol)

9. ATP:sedoheptulose 1-phosphotransferase, EC 2.7.1.3
   ATP + Volemulose => ADP + Sedoheptulose 1-phosphate  (cytosol)

10. ATP:sedoheptulose 1-phosphotransferase, EC 2.7.1.3
   ATP + beta-D-Sedoheptulose => ADP + Sedoheptulose 1-phosphate  (cytosol)

Subsystem: sucrose degradation V (sucrose alpha-glucosidase)